Cell wall biosynthesis in Escherichia coli H730
Subsystem of AGORA2 Escherichia coli H730, a genome-scale metabolic model of Escherichia coli H730, version 2.01. It holds 39 reactions and 37 genes.

1. R07384
   CMP + 2 proton + Plasmenylethanolamine <=> 1-Alkenyl-2-acylglycerol + CDP-ethanolamine(1-)  (cytosol)
   Genes: ESSG_RS21815 or WP_000964131.1

2. Ethanolamine ammonia-lyase, EC 4.3.1.7
   Ethanolamine => Acetaldehyde + Ammonium  (cytosol)
   Genes: (WP_000769961.1 or ESSG_RS06140) or (ESSG_RS06135 or WP_000372316.1) or (ESSG_RS16350 or WP_000423742.1)

3. Ethanolamine phosphorylase, EC 4.99.1.-
   Ethanolamine + hydrogenphosphate => (2-Aminoethyl)phosphonate + Hydrogen peroxide  (cytosol)
   Genes: ESSG_RS12575

4. glucosamine-1-phosphate N-acetyltransferase, EC 2.3.1.157
   Acetyl-CoA + D-Glucosamine 1-phosphate => N-Acetyl-D-glucosamine 1-phosphate + Coenzyme A + proton  (cytosol)
   Genes: 656413.3.2797_5_4.peg

5. glutamine synthetase (uaaAgld), EC 6.3.1.2
   ATP + Ammonium + Undecaprenyl-diphospho-N-acetylmuramoyl-(N-acetylglucosamine)-L-alanyl-D-glutamyl-L-lysyl-D-alanyl-D-alanine => ADP + proton + hydrogenphosphate + Undecaprenyl-diphospho-N-acetylmuramoyl-(N-acetylglucosamine)-L-alanyl-D-glutaminyl-L-lysyl-D-alanyl-D-alanine  (cytosol)
   Genes: ESSG_RS10040

6. 3-hydroxybutyryl-CoA dehydrogenase, EC 1.1.1.157
   3-hydroxyadipyl-CoA + Nicotinamide adenine dinucleotide => 2 proton + Nicotinamide adenine dinucleotide - reduced + 3-Oxoadipyl-CoA  (cytosol)

7. Hexadecanoyl(palmitoyl)-glycerol-3-phosphate O-acyltransferase
   Glycerol 3-phosphate + fa6coa,Iso-C16:0 CoA Isohexadecanoyl-CoA <=> 1-hexadecanoyl-sn-glycerol 3-phosphate + Coenzyme A  (cytosol)
   Genes: (WP_001272796.1 or ESSG_RS09010) or (ESSG_RS16555 and ESSG_RS14090)

8. phosphoglucosamine mutase, EC 5.4.2.10
   D-Glucosamine 1-phosphate <=> D-Glucosamine 6-phosphate  (cytosol)
   Genes: 656413.3.2199_3.peg

9. Stearoyl-glycerol-3-phosphate O-acyltransferase
   Glycerol 3-phosphate + Stearoyl-CoA (n-C18:0CoA) => 1-octadecanoyl-sn-glycerol 3-phosphate + Coenzyme A  (cytosol)
   Genes: (WP_001272796.1 or ESSG_RS09010) or (ESSG_RS14090 and ESSG_RS16555)

10. Tetradecanoyl-CoA(myristoyl)-glycerol-3-phosphate O-acyltransferase
   Glycerol 3-phosphate + Tetradecanoyl-CoA (n-C14:0CoA) <=> 1-tetradecanoyl-sn-glycerol 3-phosphate + Coenzyme A  (cytosol)
   Genes: (WP_001272796.1 or ESSG_RS09010) or (ESSG_RS16555 and ESSG_RS14090)

11. dTDP-4-amino-4,6-dideoxy-D-glucose transaminase, EC 2.6.1.59
   dTDP-4-dehydro-6-deoxy-alpha-D-glucose(2-) + L-glutamate => 2-Oxoglutarate + dTDP-4-amino-4,6-dideoxy-D-galactose  (cytosol)
   Genes: ESSG_RS10405

12. dTDP-4-amino-4,6-dideoxy-D-glucose acetyltransferase, EC 2.3.1.210
   Acetyl-CoA + dTDP-4-amino-4,6-dideoxy-D-galactose => Coenzyme A + dTDP-4-acetamido-4,6-dideoxy-D-galactose + proton  (cytosol)
   Genes: ESSG_RS10410

13. DTDP-4-Dehydrorhamnose 3, 5-Epimerase, EC 5.1.3.13
   dTDP-4-dehydro-6-deoxy-alpha-D-glucose(2-) => dTDP-4-dehydro-6-deoxy-L-mannose(2-)  (cytosol)

14. myristoyl-lipoteichoic acid synthesis (n=24), linked, N-acetylglucosamine substituted, EC 2.7.8.-
   Myristoyllipoteichoic acid (n=24), linked, unsubstituted + 24 UDP-N-acetyl-alpha-D-glucosamine(2-) <=> 24 proton + Myristoyllipoteichoic acid (n=24), linked, N-acetyl-D-glucosamine + 24 UDP  (cytosol)
   Genes: ESSG_RS10440

15. palmitoyl-lipoteichoic acid synthesis (n=24), linked, N-acetylglucosamine substituted, EC 2.7.8.-
   Palmitoyllipoteichoic acid (n=24), linked, unsubstituted + 24 UDP-N-acetyl-alpha-D-glucosamine(2-) <=> 24 proton + Palmitoyllipoteichoic acid (n=24), linked, N-acetyl-D-glucosamine + 24 UDP  (cytosol)
   Genes: ESSG_RS10440

16. stearoyl-lipoteichoic acid synthesis (n=24), linked, N-acetylglucosamine substituted, EC 2.7.8.-
   Stearoyllipoteichoic acid (n=24), linked, unsubstituted + 24 UDP-N-acetyl-alpha-D-glucosamine(2-) <=> 24 proton + Stearoyllipoteichoic acid (n=24), linked, N-acetyl-D-glucosamine + 24 UDP  (cytosol)
   Genes: ESSG_RS10440

17. anteisopentadecanoyl-lipoteichoic acid synthesis (n=24), linked, N-acetylglucosamine substituted, EC 2.7.8.-
   Anteisopentadecanoyllipoteichoic acid (n=24), linked, unsubstituted + 24 UDP-N-acetyl-alpha-D-glucosamine(2-) <=> Anteisopentadecanoyllipoteichoic acid (n=24), linked, N-acetyl-D-glucosamine + 24 proton + 24 UDP  (cytosol)
   Genes: ESSG_RS10440

18. anteisoheptadecanoyl-lipoteichoic acid synthesis (n=24), linked, N-acetylglucosamine substituted, EC 2.7.8.-
   Anteisoheptadecanoyllipoteichoic acid (n=24), linked, unsubstituted + 24 UDP-N-acetyl-alpha-D-glucosamine(2-) <=> Anteisoheptadecanoyllipoteichoic acid (n=24), linked, N-acetyl-D-glucosamine + 24 proton + 24 UDP  (cytosol)
   Genes: ESSG_RS10440

19. isotetradecanoyl-lipoteichoic acid synthesis (n=24), linked, N-acetylglucosamine substituted, EC 2.7.8.-
   Isotetradecanoyllipoteichoic acid (n=24), linked, unsubstituted + 24 UDP-N-acetyl-alpha-D-glucosamine(2-) <=> 24 proton + Isotetradecanoyllipoteichoic acid (n=24), linked, N-acetyl-D-glucosamine + 24 UDP  (cytosol)
   Genes: ESSG_RS10440

20. isopentadecanoyl-lipoteichoic acid synthesis (n=24), linked, N-acetylglucosamine substituted, EC 2.7.8.-
   Isopentadecanoyllipoteichoic acid (n=24), linked, unsubstituted + 24 UDP-N-acetyl-alpha-D-glucosamine(2-) <=> 24 proton + Isopentadecanoyllipoteichoic acid (n=24), linked, N-acetyl-D-glucosamine + 24 UDP  (cytosol)
   Genes: ESSG_RS10440

21. isohexadecanoyl-lipoteichoic acid synthesis (n=24), linked, N-acetylglucosamine substituted, EC 2.7.8.-
   Isohexadecanoyllipoteichoic acid (n=24), linked, unsubstituted + 24 UDP-N-acetyl-alpha-D-glucosamine(2-) <=> 24 proton + Isohexadecanoyllipoteichoic acid (n=24), linked, N-acetyl-D-glucosamine + 24 UDP  (cytosol)
   Genes: ESSG_RS10440

22. isoheptadecanoyl-lipoteichoic acid synthesis (n=24), linked, N-acetylglucosamine substituted, EC 2.7.8.-
   Isoheptadecanoyllipoteichoic acid (n=24), linked, unsubstituted + 24 UDP-N-acetyl-alpha-D-glucosamine(2-) <=> 24 proton + Isoheptadecanoyllipoteichoic acid (n=24), linked, N-acetyl-D-glucosamine + 24 UDP  (cytosol)
   Genes: ESSG_RS10440

23. UDP-N-acetylenolpyruvoylglucosamine reductase, EC 1.1.1.158
   proton + Nicotinamide adenine dinucleotide phosphate - reduced + UDP-N-acetyl-3-O-(1-carboxyvinyl)-D-glucosamine => Nicotinamide adenine dinucleotide phosphate + UDP-N-acetylmuramate  (cytosol)
   Genes: ESSG_RS09360 or WP_001016699.1

24. UDP-N-acetylmuramoyl-L-alanine synthetase, EC 6.3.2.8
   L-alanine + ATP + UDP-N-acetylmuramate => ADP + proton + hydrogenphosphate + UDP-N-acetylmuramoyl-L-alanine  (cytosol)
   Genes: ESSG_RS21795 or (WP_000919231.1 or WP_000044843.1)

25. UDP-N-acetylmuramoyl-L-alanyl-D-glutamate synthetase, EC 6.3.2.9
   ATP + D-Glutamate + UDP-N-acetylmuramoyl-L-alanine => ADP + proton + hydrogenphosphate + UDP-N-acetylmuramoyl-L-alanyl-D-glutamate  (cytosol)
   Genes: ESSG_RS21810

26. UDP-N-acetylmuramoyl-L-alanyl-D-glutamate:L-lysine ligase
   ATP + L-lysine + UDP-N-acetylmuramoyl-L-alanyl-D-glutamate <=> ADP + proton + hydrogenphosphate + UDP-N-acetylmuramoyl-L-alanyl-alpha-D-glutamyl-L-lysine  (cytosol)
   Genes: ESSG_RS08400 or WP_000192748.1

27. UDP-N-acetylmuramoyl-L-alanyl-D-glutamyl-meso-2,6-diaminopimelate synthetase, EC 6.3.2.13
   meso-2,6-Diaminoheptanedioate + ATP + UDP-N-acetylmuramoyl-L-alanyl-D-glutamate => ADP + proton + hydrogenphosphate + UDP-N-acetylmuramoyl-L-alanyl-D-gamma-glutamyl-meso-2,6-diaminopimelate  (cytosol)
   Genes: ESSG_RS21825

28. UDP-N-acetylmuramoyl-L-alanyl-D-glutamyl-meso-2,6-diaminopimeloyl-D-alanyl-D-alanine synthetase, EC 6.3.2.15
   D-Alanyl-D-alanine + ATP + UDP-N-acetylmuramoyl-L-alanyl-D-gamma-glutamyl-meso-2,6-diaminopimelate => ADP + proton + hydrogenphosphate + UDP-N-acetylmuramoyl-L-alanyl-D-glutamyl-meso-2,6-diaminopimeloyl-D-alanyl-D-alanine  (cytosol)

29. phospho-N-acetylmuramoyl-pentapeptide-transferase (meso-2,6-diaminopimelate), EC 2.7.8.13
   Undecaprenyl phosphate + UDP-N-acetylmuramoyl-L-alanyl-D-glutamyl-meso-2,6-diaminopimeloyl-D-alanyl-D-alanine => Undecaprenyl-diphospho-N-acetylmuramoyl-L-alanyl-D-glutamyl-meso-2,6-diaminopimeloyl-D-alanyl-D-alanine + UMP  (cytosol)
   Genes: WP_000964131.1 or ESSG_RS21815

30. UDP-N-acetylglucosamine-N-acetylmuramyl-(pentapeptide)pyrophosphoryl-undecaprenol N-acetylglucosamine transferase, EC 2.4.1.227
   UDP-N-acetyl-alpha-D-glucosamine(2-) + Undecaprenyl-diphospho-N-acetylmuramoyl-L-alanyl-D-glutamyl-meso-2,6-diaminopimeloyl-D-alanyl-D-alanine => proton + Undecaprenyl-diphospho-N-acetylmuramoyl-(N-acetylglucosamine)-L-ala-D-glu-meso-2,6-diaminopimeloyl-D-ala-D-ala + UDP  (cytosol)
   Genes: WP_000016570.1 or ESSG_RS21800

31. glutamine synthetase (uaagmda), EC 6.3.1.2
   ATP + Ammonium + Undecaprenyl-diphospho-N-acetylmuramoyl-(N-acetylglucosamine)-L-ala-D-glu-meso-2,6-diaminopimeloyl-D-ala-D-ala => ADP + proton + hydrogenphosphate + Undecaprenyl-diphospho-N-acetylmuramoyl-(N-acetylglucosamine)-L-alanyl-D-glutaminyl-meso-2,6-diaminopimeloyl-D-alanyl-D-alanine  (cytosol)
   Genes: ESSG_RS10040

32. Peptidoglycan subunit synthesis
   Peptidoglycan polymer (n-1 subunits) + proton + Undecaprenyl-diphospho-N-acetylmuramoyl-(N-acetylglucosamine)-L-ala-D-glu-meso-2,6-diaminopimeloyl-D-ala-D-ala => Peptidoglycan polymer (n subunits) + Carbon dioxide + Undecaprenyl diphosphate  (cytosol)
   Genes: ESSG_RS21520 or ESSG_RS12440

33. undecaprenyl-diphosphatase, EC 3.6.1.27
   Water + Undecaprenyl diphosphate => proton + hydrogenphosphate + Undecaprenyl phosphate  (cytosol)
   Genes: ESSG_RS14100 or WP_001405697.1 or WP_001295291.1

34. UDP-N-acetylglucosamine:undecaprenylphosphate N-acetylglucosamine -1-phosphate transferase, EC 2.7.8.33
   UDP-N-acetyl-alpha-D-glucosamine(2-) + Undecaprenyl phosphate => UMP + Undecaprenyl diphospho N-acetyl-glucosamine  (cytosol)
   Genes: ESSG_RS10440

35. phospho-N-acetylmuramoyl-pentapeptide-transferase (gamma-glutamate), EC 2.7.8.13
   UDP-N-acetylmuramoyl-L-alanyl-gamma-D-glutamyl-L-lysyl-D-alanyl-D-alanine + Undecaprenyl phosphate => Undecaprenyl-diphospho-N-acetylmuramoyl-L-alanyl-gamma-D-glutamyl-L-lysyl-D-alanyl-D-alanine + UMP  (cytosol)
   Genes: WP_000964131.1 or ESSG_RS21815

36. UDP-N-acetylglucosamine-N-acetylmuramyl-(pentapeptide)pyrophosphoryl-undecaprenol N-acetylglucosamine transferase, EC 2.4.1.227
   Undecaprenyl-diphospho-N-acetylmuramoyl-L-alanyl-gamma-D-glutamyl-L-lysyl-D-alanyl-D-alanine + UDP-N-acetyl-alpha-D-glucosamine(2-) => proton + Undecaprenyl-diphospho-N-acetylmuramoyl-(N-acetylglucosamine)-L-alanyl-gamma-D-glutamyl-L-lysyl-D-alanyl-D-alanine + UDP  (cytosol)
   Genes: WP_000016570.1 or ESSG_RS21800

37. glutamine synthetase (uaaGgla), EC 6.3.1.2
   ATP + Ammonium + Undecaprenyl-diphospho-N-acetylmuramoyl-(N-acetylglucosamine)-L-alanyl-gamma-D-glutamyl-L-lysyl-D-alanyl-D-alanine => ADP + proton + hydrogenphosphate + Undecaprenyl-diphospho-N-acetylmuramoyl-(N-acetylglucosamine)-L-alanyl-D-isoglutaminyl-L-lysyl-D-alanyl-D-alanine  (cytosol)
   Genes: ESSG_RS10040

38. Undecaprenyl diphosphate synthase, EC 2.5.1.31
   Farnesyl diphosphate + 8 Isopentenyl diphosphate => 8 Diphosphate + Undecaprenyl diphosphate  (cytosol)
   Genes: ESSG_RS21400

39. URFGTT, EC 2.1.1.-
   2-Octaprenyl-6-methoxy-1,4-benzoquinone + S-Adenosyl-L-methionine => 2-Octaprenyl-3-methyl-6-methoxy-1,4-benzoquinone + S-Adenosyl-L-homocysteine + proton  (cytosol)
   Genes: 656413.3.2891_13.peg

Genes: ESSG_RS10440, ESSG_RS08400, WP_000192748.1, ESSG_RS21815, WP_000964131.1, WP_000769961.1, ESSG_RS06140, ESSG_RS06135, WP_000372316.1, ESSG_RS16350, WP_000423742.1, ESSG_RS12575, 656413.3.2797_5_4.peg, ESSG_RS10040, WP_001272796.1, ESSG_RS09010, ESSG_RS16555, ESSG_RS14090, ESSG_RS21520, ESSG_RS12440, 656413.3.2199_3.peg, ESSG_RS10410, ESSG_RS10405, ESSG_RS21825, WP_000016570.1, ESSG_RS21800, ESSG_RS21810, ESSG_RS21795, WP_000919231.1, WP_000044843.1, ESSG_RS09360, WP_001016699.1, ESSG_RS14100, WP_001405697.1, WP_001295291.1, ESSG_RS21400, 656413.3.2891_13.peg